One subsystem of EMBL GEMs Microbacterium paraoxydans DSM 15019, a genome-scale metabolic model of Microbacterium paraoxydans DSM 15019: 94 reactions and 48 genes.
The model file names no subsystems; reactions are grouped by the subsystem or pathway that their identifiers have in BiGG, VMH, KEGG or MetaCyc, so a group may be only a fragment of its pathway.

- Adenosine + H+ + H2O -> Inosine + Ammonium in the cytosol. Adenosine deaminase (EC 3.5.4.4), encoded by WP_060921498.1.
- Inosine + Phosphate <-> Hypoxanthine + Alpha-D-Ribose 1-phosphate in the cytosol. Purine-nucleoside phosphorylase (Inosine) (EC 2.4.2.15), encoded by WP_060923398.1 or WP_060923622.1.
- Hypoxanthine + 5-Phospho-alpha-D-ribose 1-diphosphate -> IMP + Diphosphate in the cytosol. Hypoxanthine phosphoribosyltransferase (Hypoxanthine) (EC 2.4.2.8), encoded by hpt [WP_017204674_1] or AC5LWX_RS04540 [WP_060923485_1].
- Deoxyinosine + Phosphate <-> 2-Deoxy-D-ribose 1-phosphate + Hypoxanthine in the cytosol. Purine-nucleoside phosphorylase (Deoxyinosine) (EC 2.4.2.4), encoded by WP_060923398.1 or WP_060923622.1.
- Deoxyuridine + Phosphate <-> 2-Deoxy-D-ribose 1-phosphate + Uracil in the cytosol. Deoxyuridine phosphorylase (EC 2.4.2.4), encoded by WP_060923398.1.
- Deoxyadenosine + Phosphate <-> 2-Deoxy-D-ribose 1-phosphate + Adenine in the cytosol. Purine-nucleoside phosphorylase (Deoxyadenosine) (EC 2.4.2.1), encoded by WP_060923398.1 or WP_060923622.1.
- Deoxyguanosine + Phosphate <-> 2-Deoxy-D-ribose 1-phosphate + Guanine in the cytosol. Purine-nucleoside phosphorylase (Deoxyguanosine) (EC 2.4.2.4), encoded by WP_060923398.1 or WP_060923622.1.
- Phosphate + Thymidine <-> 2-Deoxy-D-ribose 1-phosphate + Thymine in the cytosol. Thymidine phosphorylase (EC 2.4.2.4), encoded by AC5LWX_RS12135 [WP_060921497_1].
- Guanine + 5-Phospho-alpha-D-ribose 1-diphosphate -> GMP + Diphosphate in the cytosol. Guanine phosphoribosyltransferase (EC 2.4.2.8), encoded by hpt [WP_017204674_1] or WP_060922863.1 or AC5LWX_RS04540 [WP_060923485_1].
- ATP + GMP <-> ADP + GDP in the cytosol. Guanylate kinase (GMP:ATP) (EC 2.7.4.8), encoded by WP_060922167.1 or WP_060922989.1.
- Guanosine + Phosphate <-> Guanine + Alpha-D-Ribose 1-phosphate in the cytosol. Purine-nucleoside phosphorylase (Guanosine) (EC 2.4.2.15), encoded by WP_060923398.1 or WP_060923622.1.
- Adenosine + Phosphate <-> Adenine + Alpha-D-Ribose 1-phosphate in the cytosol. Purine-nucleoside phosphorylase (Adenosine) (EC 2.4.2.1), encoded by WP_060923398.1 or WP_060923622.1.
- Adenine + 5-Phospho-alpha-D-ribose 1-diphosphate -> AMP + Diphosphate in the cytosol. Adenine phosphoribosyltransferase (EC 2.4.2.8), encoded by WP_060922863.1.
- Phosphate + Xanthosine <-> Alpha-D-Ribose 1-phosphate + Xanthine in the cytosol. Purine-nucleoside phosphorylase (Xanthosine) (EC 2.4.2.1), encoded by WP_060923398.1 or WP_060923622.1.
- Phosphate + Uridine <-> Alpha-D-Ribose 1-phosphate + Uracil in the cytosol. Pyrimidine-nucleoside phosphorylase (uracil) (EC 2.4.2.3), no gene assigned.
- 5-Phospho-alpha-D-ribose 1-diphosphate + Uracil -> Diphosphate + UMP in the cytosol. Uracil phosphoribosyltransferase (EC 2.4.2.9), encoded by pyrR [WP_025103498_1] or upp [WP_025104476_1].
- H2O + UMP -> Phosphate + Uridine in the cytosol. 5'-nucleotidase (UMP) (EC 3.1.3.5), encoded by WP_060923462.1.
- ATP + UMP <-> ADP + UDP in the cytosol. UMP kinase (EC 2.7.4.4), encoded by WP_060921101.1 or pyrH [WP_060922802_1].
- 5-Phospho-alpha-D-ribose 1-diphosphate + Xanthine -> Diphosphate + Xanthosine 5'-phosphate in the cytosol. Xanthine phosphoribosyltransferase (EC 2.4.2.8), encoded by AC5LWX_RS04540 [WP_060923485_1].
- AMP + ATP <-> 2 ADP in the cytosol. Adenylate kinase (EC 2.7.4.3), encoded by AC5LWX_RS13790 [WP_029989083_1].
- AMP + GTP <-> ADP + GDP in the cytosol. Adentylate kinase (GTP) (EC 2.7.4.4), encoded by AC5LWX_RS13790 [WP_029989083_1].
- ATP -> CAMP + Diphosphate in the cytosol. Adenylate cyclase (EC 4.6.1.1), encoded by WP_083370959.1.
- CAMP + H2O -> AMP + H+ in the cytosol. 3',5'-cyclic-nucleotide phosphodiesterase (EC 3.1.4.53), encoded by WP_060921315.1.
- Adenosine + ATP -> ADP + AMP + H+ in the cytosol. Adenosine kinase (EC 2.7.1.74), encoded by AC5LWX_RS13790 [WP_029989083_1].
- 2 ATP + H+ -> P1,P4-Bis(5'-adenosyl) tetraphosphate + Diphosphate in the cytosol. Ap4A synthetase (EC 2.7.7), encoded by WP_060921409.1.
- P1,P4-Bis(5'-adenosyl) tetraphosphate + H2O -> 2 ADP + 2 H+ in the cytosol. Ap4A hydrolase (EC 3.6.1.41), no gene assigned.
- ATP + H+ + H2O -> ITP + Ammonium in the cytosol. ATP amine hydrolysis (spontaneous) (EC 3.5.4.18), spontaneous (no gene).
- AMP + ITP <-> ADP + IDP in the cytosol. Adentylate kinase (ITP), encoded by AC5LWX_RS13790 [WP_029989083_1].
- H2O + ITP -> H+ + IDP + Phosphate in the cytosol. Nucleoside-triphosphatase (ITP) (EC 3.6.1.5), encoded by rsgA [WP_060923175_1].
- H2O + ITP -> H+ + IMP + Diphosphate in the cytosol. Nucleoside triphosphate pyrophosphorylase (itp) (EC 3.6.1.8), encoded by WP_060923536.1.
- Cytosine + H+ + H2O -> Ammonium + Uracil in the cytosol. Cytosine deaminase (EC 3.5.4.1), encoded by WP_060921695.1.
- Cytidine + H+ + H2O -> Ammonium + Uridine in the cytosol. Cytidine deaminase (EC 3.5.4.5), encoded by AC5LWX_RS12140 [WP_025105664_1].
- ATP + CMP <-> ADP + CDP in the cytosol. Cytidylate kinase (CMP) (EC 2.7.4.25), encoded by WP_060921101.1.
- ATP + CDP <-> ADP + CTP in the cytosol. Nucleoside-diphosphate kinase (ATP:CDP) (EC 2.7.4.6), encoded by WP_060921676.1.
- CTP + H2O -> CDP + H+ + Phosphate in the cytosol. Nucleoside-triphosphatase (CTP) (EC 3.6.1.5), encoded by rsgA [WP_060923175_1].
- CDP + Reduced thioredoxin -> DCDP + H2O + Oxidized thioredoxin in the cytosol. Ribonucleoside-diphosphate reductase (CDP) (EC 1.17.4.1), encoded by trxA [WP_025102859_1] or WP_060922795.1 or (nrdF [WP_060922463_1] and nrdE [WP_060922464_1]).
- ATP + DCMP <-> ADP + DCDP in the cytosol. Cytidylate kinase (dCMP) (EC 2.7.4.25), encoded by WP_060921101.1.
- ATP + DCDP <-> ADP + DCTP in the cytosol. Nucleoside-diphosphate kinase (ATP:dCDP) (EC 2.7.4.6), encoded by WP_060921676.1.
- DCTP + H+ + H2O -> DUTP + Ammonium in the cytosol. DCTP deaminase (EC 3.5.4.13), encoded by dcd [WP_025102697_1].
- DUTP + H2O -> DUMP + H+ + Diphosphate in the cytosol. DUTP diphosphatase (EC 3.6.1.23), encoded by WP_060921239.1 or WP_082750013.1.
- DUMP + H2O -> Deoxyuridine + Phosphate in the cytosol. 5'-nucleotidase (dUMP) (EC 3.1.3.89), encoded by WP_060923462.1.
- ATP + Deoxyuridine -> ADP + DUMP + H+ in the cytosol. Deoxyuridine kinase (ATP:Deoxyuridine) (EC 2.7.1.21), encoded by WP_060921881.1.
- DUMP + 5,10-Methylenetetrahydrofolate -> 7,8-Dihydrofolate + DTMP in the cytosol. Thymidylate synthase (EC 2.1.1.45), encoded by AC5LWX_RS07130 [WP_060921080_1] or WP_083371055.1.
- ATP + DTMP <-> ADP + DTDP in the cytosol. DTMP kinase (EC 2.7.4.9), encoded by WP_060923000.1.
- ATP + DTDP <-> ADP + DTTP in the cytosol. Nucleoside-diphosphate kinase (ATP:dTDP) (EC 2.7.4.6), encoded by WP_060921676.1.
- DTTP + H2O -> DTMP + H+ + Diphosphate in the cytosol. Nucleoside triphosphate pyrophosphorylase (dttp) (EC 3.6.1.19), encoded by WP_060921239.1 or WP_060921971.1.
- DTMP + H2O -> Phosphate + Thymidine in the cytosol. 5'-nucleotidase (dTMP) (EC 3.1.3.89), encoded by WP_060923462.1.
- ATP + Thymidine -> ADP + DTMP + H+ in the cytosol. Thymidine kinase (ATP:thymidine) (EC 2.7.1.21), encoded by WP_060921881.1.
- ATP + DUDP <-> ADP + DUTP in the cytosol. Nucleoside-diphosphate kinase (ATP:dUDP) (EC 2.7.4.6), encoded by WP_060921676.1.
- DCTP + H2O -> DCMP + H+ + Diphosphate in the cytosol. Nucleoside triphosphate pyrophosphorylase (dctp) (EC 3.6.1.65), encoded by WP_060921239.1 or WP_060921971.1 or AC5LWX_RS04415 [WP_060922847_1].
- CTP + H2O -> CMP + H+ + Diphosphate in the cytosol. Nucleoside triphosphate pyrophosphorylase (ctp) (EC 3.6.1.8), encoded by WP_060921971.1 or AC5LWX_RS04415 [WP_060922847_1].
- CTP + Reduced thioredoxin -> DCTP + H2O + Oxidized thioredoxin in the cytosol. Ribonucleoside triphosphate reductase  CTP (EC 1.17.4.2), encoded by AC5LWX_RS03505 [WP_082749996_1].
- 2 GTP -> 2 Diphosphate + Cyclic diguanosine monophosphate in the cytosol. Diguanylate cyclase, encoded by WP_025102802.1 or AC5LWX_RS12850 [WP_025105529_1] or WP_060921422.1 or WP_060921423.1 or WP_060923104.1.
- GTP + 2 H2O -> GMP + 2 H+ + 2 Phosphate in the cytosol. GTP diphosphohydrolase (EC 3.6.1.5), encoded by AC5LWX_RS08970 [WP_060922270_1].
- GTP + H+ + H2O -> Ammonium + XTP in the cytosol. GTP amine hydrolysis (spontaneous), spontaneous (no gene).
- H2O + XTP -> H+ + Diphosphate + Xanthosine 5'-phosphate in the cytosol. Nucleoside triphosphate pyrophosphorylase (xtp) (EC 3.6.1.66), encoded by WP_060923536.1.
- GTP -> 3',5'-Cyclic GMP + Diphosphate in the cytosol. Guanylate cyclase (EC 4.6.1.2), encoded by WP_083370959.1.
- 3',5'-Cyclic GMP + H2O -> GMP + H+ in the cytosol. 3',5'-cyclic-nucleotide phosphodiesterase (EC 3.1.4.35), encoded by WP_060921315.1.
- H2O + 5-Phosphoguanylyl(3->5)guanosine -> 2 GMP + H+ in the cytosol. Linear diguanylate phosphodiesterase, no gene assigned.
- ATP + GDP <-> ADP + GTP in the cytosol. Nucleoside-diphosphate kinase (ATP:GDP) (EC 2.7.4.6), encoded by WP_060921676.1.
- ATP + UDP <-> ADP + UTP in the cytosol. Nucleoside-diphosphate kinase (ATP:UDP) (EC 2.7.4.6), encoded by WP_060921676.1.
- H2O + UTP -> H+ + Diphosphate + UMP in the cytosol. Nucleoside triphosphate pyrophosphorylase (utp) (EC 3.6.1.8), encoded by WP_060921971.1.
- Reduced thioredoxin + UTP -> DUTP + H2O + Oxidized thioredoxin in the cytosol. Ribonucleoside triphosphate reductase  UTP (EC 1.17.4.2), encoded by AC5LWX_RS03505 [WP_082749996_1].
- ATP + H+ + Nicotinate D-ribonucleotide <-> Deamino-NAD+ + Diphosphate in the cytosol. Nicotinate-nucleotide adenylyltransferase (EC 2.7.7.18), encoded by nadD [WP_082749995_1].
- H2O + Xanthosine 5'-phosphate -> Phosphate + Xanthosine in the periplasm. 5'-nucleotidase (XMP) (EC 3.1.3.5), encoded by WP_060922042.1.
- H2O + IMP -> Inosine + Phosphate in the periplasm. 5'-nucleotidase (IMP) (EC 3.1.3.5), encoded by WP_060922042.1.
- H2O + UMP -> Phosphate + Uridine in the periplasm. 5'-nucleotidase (UMP) (EC 3.1.3.5), encoded by WP_060922042.1.
- DCMP + H2O -> Deoxycytidine + Phosphate in the periplasm. 5'-nucleotidase (dCMP) (EC 3.1.3.89), encoded by WP_060922042.1.
- CMP + H2O -> Cytidine + Phosphate in the periplasm. 5'-nucleotidase (CMP) (EC 3.1.3.91), encoded by WP_060922042.1.
- DTMP + H2O -> Phosphate + Thymidine in the periplasm. 5'-nucleotidase (dTMP) (EC 3.1.3.89), encoded by WP_060922042.1.
- DAMP + H2O -> Deoxyadenosine + Phosphate in the periplasm. 5'-nucleotidase (dAMP) (EC 3.1.3.89), encoded by WP_060922042.1.
- AMP + H2O -> Adenosine + Phosphate in the periplasm. 5'-nucleotidase (AMP) (EC 3.1.3.5), encoded by WP_060922042.1.
- DGMP + H2O -> Deoxyguanosine + Phosphate in the periplasm. 5'-nucleotidase (dGMP) (EC 3.1.3.89), encoded by WP_060922042.1.
- GMP + H2O -> Guanosine + Phosphate in the periplasm. 5'-nucleotidase (GMP) (EC 3.1.3.5), encoded by WP_060922042.1.
- GTP + H2O -> GDP + H+ + Phosphate in the cytosol. Nucleoside-triphosphatase (GTP) (EC 3.6.5.6), encoded by rsgA [WP_060923175_1].
- GTP + H2O -> GMP + H+ + Diphosphate in the cytosol. Nucleoside triphosphate pyrophosphorylase (gtp) (EC 3.6.1.8), encoded by WP_060921971.1 or AC5LWX_RS00075 [WP_060922727_1].
- ATP + H2O -> AMP + H+ + Diphosphate in the cytosol. Nucleoside triphosphate pyrophosphorylase (atp) (EC 3.6.1.8), encoded by WP_060921971.1.
- GTP + H2O -> Guanosine + Inorganic triphosphate in the cytosol. Nucleoside triphosphate tripolyhydrolase, encoded by WP_060922172.1.
- ADP + Reduced thioredoxin -> DADP + H2O + Oxidized thioredoxin in the cytosol. Ribonucleoside-diphosphate reductase (ADP) (EC 1.17.4.1), encoded by trxA [WP_025102859_1] or WP_060922795.1.
- ATP + DAMP <-> ADP + DADP in the cytosol. Deoxyadenylate kinase (EC 2.7.4.3), encoded by AC5LWX_RS13790 [WP_029989083_1] or AC5LWX_RS17080 [WP_060921352_1].
- ATP + DADP <-> ADP + DATP in the cytosol. Nucleoside-diphosphate kinase (ATP:dADP) (EC 2.7.4.6), encoded by WP_060921676.1.
- DATP + H+ + H2O -> DITP + Ammonium in the cytosol. DATP amine hydrolysis (spontaneous), spontaneous (no gene).
- DITP + H2O -> DIMP + H+ + Diphosphate in the cytosol. Nucleoside triphosphate pyrophosphorylase (ditp) (EC 3.6.1.66), encoded by WP_060923536.1.
- DIMP + H2O -> Deoxyinosine + Phosphate in the cytosol. 5'-nucleotidase (dIMP), no gene assigned.
- DATP + H2O -> DAMP + H+ + Diphosphate in the cytosol. Nucleoside triphosphate pyrophosphorylase (datp) (EC 3.6.1.19), encoded by WP_060921971.1.
- GDP + Reduced thioredoxin -> DGDP + H2O + Oxidized thioredoxin in the cytosol. Ribonucleoside-diphosphate reductase (GDP) (EC 1.17.4.1), encoded by trxA [WP_025102859_1] or WP_060922795.1 or (nrdF [WP_060922463_1] and nrdE [WP_060922464_1]).
- ATP + DGMP <-> ADP + DGDP in the cytosol. Deoxyguanylate kinase (dGMP:ATP) (EC 2.7.4.8), encoded by WP_060922167.1 or WP_060922989.1.
- ATP + DGDP <-> ADP + DGTP in the cytosol. Nucleoside-diphosphate kinase (ATP:dGDP) (EC 2.7.4.6), encoded by WP_060921676.1.
- DGTP + H2O -> DGMP + H+ + Diphosphate in the cytosol. Nucleoside triphosphate pyrophosphorylase (dgtp) (EC 3.6.1.19), encoded by WP_060921971.1 or AC5LWX_RS00075 [WP_060922727_1].
- DGTP + H2O -> Deoxyguanosine + Inorganic triphosphate in the cytosol. Nucleoside triphosphate tripolyhydrolase (EC 3.1.5.1), encoded by WP_060922172.1.
- Reduced thioredoxin + UDP -> DUDP + H2O + Oxidized thioredoxin in the cytosol. Ribonucleoside-diphosphate reductase (UDP) (EC 1.17.4.1), encoded by trxA [WP_025102859_1] or WP_060922795.1.
- ATP + Reduced thioredoxin -> DATP + H2O + Oxidized thioredoxin in the cytosol. Ribonucleoside triphosphate reductase  ATP (EC 1.17.4.2), encoded by AC5LWX_RS03505 [WP_082749996_1].
- GTP + Reduced thioredoxin -> DGTP + H2O + Oxidized thioredoxin in the cytosol. Ribonucleoside triphosphate reductase  GTP (EC 1.17.4.2), encoded by AC5LWX_RS03505 [WP_082749996_1].
- GTP + Flavodoxin (reduced) - obsolete -> DGTP + H2O + Flavodoxin (oxidized) - obsolete in the cytosol. Ribonucleoside-triphosphate reductase (GTP) (flavodoxin), no gene assigned.

Genes: WP_060921498.1, AC5LWX_RS13790, WP_083370959.1, WP_060922863.1, WP_060921409.1, WP_060921695.1, AC5LWX_RS12140, WP_060921101.1, AC5LWX_RS17080, dcd, WP_060922167.1, WP_060922989.1, WP_025102802.1, AC5LWX_RS12850, WP_060921422.1, WP_060921423.1, WP_060923104.1, WP_060923000.1, WP_060921881.1, WP_060923398.1, WP_060921239.1, WP_082750013.1, AC5LWX_RS08970, hpt, AC5LWX_RS04540, WP_060921676.1, nadD, WP_060923462.1, WP_060922042.1, rsgA, WP_060921971.1, AC5LWX_RS00075, WP_060923536.1, AC5LWX_RS04415, WP_060922172.1, WP_060921315.1, WP_060923622.1, trxA, WP_060922795.1, nrdF, nrdE, AC5LWX_RS03505, AC5LWX_RS12135, AC5LWX_RS07130, WP_083371055.1, pyrH, pyrR, upp

Subsystem: Nucleotide Salvage Pathway